GCF_009876415.1 (pascalaldo/bigg_models_data): Metabolite Repair
Organism: an organism or community that the file does not name
6 reactions and 1 gene.
The model file names no subsystems; reactions are grouped by the subsystem or pathway that their identifiers have in BiGG, VMH, KEGG or MetaCyc, so a group may be only a fragment of its pathway.

- H2O + NADH → (R)-NADHX in the cytosol. NADH hydratase, spontaneous (no gene).
- Adenosine 5'-(3-{5-[(2S)-5-carbamoyl-2-hydroxy-3,4-dihydropyridin-1-yl]-5-deoxy-?-D-ribofuranosyl} dihydrogen diphosphate) ⇌ (R)-NADHX in the cytosol. NADHX epimerase, encoded by CLOINNGCF_009876415_10365.
- ADP + Adenosine 5'-(3-{5-[(2S)-5-carbamoyl-2-hydroxy-3,4-dihydropyridin-1-yl]-5-deoxy-?-D-ribofuranosyl} dihydrogen diphosphate) → AMP + H+ + NADH + Phosphate in the cytosol. NADHX dehydratase, encoded by CLOINNGCF_009876415_10365.
- H2O + NADPH → (R)-NADPHX in the cytosol. NADPH hydratase, spontaneous (no gene).
- (R)-NADPHX ⇌ (S)-NADPHX in the cytosol. NADPHX epimerase, encoded by CLOINNGCF_009876415_10365.
- ADP + (S)-NADPHX → AMP + H+ + NADPH + Phosphate in the cytosol. NADPHX dehydratase, encoded by CLOINNGCF_009876415_10365.